D-Glutamine and D-glutamate metabolism in Parabacteroides sp. CAG:409 (metagenomic species pangenome msp_0143)
Subsystem of Gut microbiome atlas model msp_0143, a genome-scale metabolic model of Parabacteroides sp. CAG:409 (metagenomic species pangenome msp_0143). It holds 3 reactions.
The model file names no subsystems; reactions are grouped by the subsystem or pathway that their identifiers have in BiGG, VMH, KEGG or MetaCyc, so a group may be only a fragment of its pathway.

1. L-Glutamate racemase (rxn00193), EC 5.1.1.3
   L-Glutamate <-> D-Glutamate  (cytosol)

2. UDP-N-acetylmuramoyl-L-alanine:D-glutamate ligase(ADP-forming) (rxn02008), EC 6.3.2.9
   ATP + D-Glutamate + UDP-N-acetylmuramoyl-L-alanine -> ADP + Phosphate + H+ + UDP-N-acetylmuramoyl-L-alanyl-D-glutamate  (cytosol)

3. UDP-N-acetylmuramate:L-alanine ligase (ADP-forming) (rxn02286), EC 6.3.2.8
   ATP + L-Alanine + UDP-MurNAc -> ADP + Phosphate + H+ + UDP-N-acetylmuramoyl-L-alanine  (cytosol)